De Novo Triacylglycerol Biosynthesis TG(19:0/i-22:0/i-18:0) (SMP0101751, PW102791)

Organism: Mus musculus
Category: Metabolic
Propagated by homology from PW034468

Summary
A triglyceride (TG, triacylglycerol, TAG, or triacylglyceride) is an ester derived from glycerol and three fatty acids. Triglycerides are the main constituents of body fat in humans and other animals, as well as vegetable fat. They are also present in the blood to enable the bidirectional transference of adipose fat and blood glucose from the liver, and are a major component of human skin oils (Wikipedia). De novo biosynthesis of triglycerides is also known as the phosphatidic acid pathway, and it is mainly associated with the liver and adipose tissue. All membrane-localized enzymes are coloured dark green in the image. First, dihydroxyacetone phosphate (or glycerone phosphate) from glycolysis is used by the cytosolic enzyme glycerol-3-phosphate dehydrogenase [NAD(+)] to synthesize sn-glycerol 3-phosphate. Second, the mitochondrial outer membrane enzyme glycerol-3-phosphate acyltransferase esterifies an acyl-group to the sn-1 position of sn-glycerol 3-phosphate to form 1-acyl-sn-glycerol 3-phosphate (lysophosphatidic acid or LPA). The next three steps are localized to the endoplasmic reticulum membrane. The enzyme 1-acyl-sn-glycerol-3-phosphate acyltransferase converts LPA into phosphatidic acid (1,2-diacyl-sn-glycerol 3-phosphate) by esterifying an acyl-group to the sn-2 position of the glycerol backbone. Next, magnesium-dependent phosphatidate phosphatase catalyzes the conversion of phosphatidic acid into diacylglycerol. Last, the enzyme diacylglycerol O-acyltransferase synthesizes triacylglycerol from diacylglycerol and a fatty acyl-CoA.

Reactions and transport
1. NADH + Dihydroxyacetone phosphate + Hydrogen Ion => NAD + Glycerol 3-phosphate; catalyst: Glycerol-3-phosphate dehydrogenase [NAD(+)], cytoplasmic (Gpd1)
2. Nonadecanoyl-CoA + Glycerol 3-phosphate => Coenzyme A + LPA(19:0/0:0); catalyst: Glycerol-3-phosphate acyltransferase 1, mitochondrial (Gpam)
3. Transport: LPA(19:0/0:0) [Mitochondrial Outer Membrane] => LPA(19:0/0:0) [Endoplasmic Reticulum Membrane]
4. Isodocosanoyl-CoA + LPA(19:0/0:0) => Coenzyme A + PA(19:0/i-22:0); catalyst: 1-acyl-sn-glycerol-3-phosphate acyltransferase beta (Agpat2)
5. PA(19:0/i-22:0) + Water => DG(19:0/i-22:0/0:0) + Phosphate; catalyst: Phosphatidate phosphatase LPIN1 (Lpin1)
6. Isooctadecanoyl-CoA + DG(19:0/i-22:0/0:0) => Coenzyme A + TG(19:0/i-22:0/i-18:0); catalyst: Diacylglycerol O-acyltransferase 1 (Dgat1)

Linked pathways
Glycolysis via Dihydroxyacetone phosphate

Proteins
Diacylglycerol O-acyltransferase 1 (Dgat1, Q9Z2A7); Glycerol-3-phosphate acyltransferase 1, mitochondrial (Gpam, Q61586); Phosphatidate phosphatase LPIN1 (Lpin1, Q91ZP3); 1-acyl-sn-glycerol-3-phosphate acyltransferase beta (Agpat2, Q8K3K7); Glycerol-3-phosphate dehydrogenase [NAD(+)], cytoplasmic (Gpd1, P13707)

Metabolites
Coenzyme A; DG(19:0/i-22:0/0:0); Dihydroxyacetone phosphate; Glycerol 3-phosphate; Hydrogen Ion; Isodocosanoyl-CoA; Isooctadecanoyl-CoA; LPA(19:0/0:0); NAD; NADH; Nonadecanoyl-CoA; PA(19:0/i-22:0); Phosphate; TG(19:0/i-22:0/i-18:0); Water

References
PMID 8944226